Glyoxylate and dicarboxylate metabolism in an organism or community that the file does not name
Subsystem of 2015_04_09_model (marichards/methanococcus), a genome-scale metabolic model of an organism or community that the file does not name. It holds 3 reactions and 2 genes.
The model file names no subsystems; reactions are grouped by the subsystem or pathway that their identifiers have in BiGG, VMH, KEGG or MetaCyc, so a group may be only a fragment of its pathway.

1. R-Tartrate hydro-lyase (rxn00245_c0), EC 4.2.1.32, 4.2.1.81
   Tartrate -> H2O + Oxaloacetate  (cytosol)
   Genes: mmp1548 or mmp0130

2. glycolaldehyde:NAD+ oxidoreductase (rxn00979_c0), EC 1.2.1.21
   H2O + NAD + Glycolaldehyde -> 2 H + NADH + Glycolate  (cytosol)

3. Glycolate:NAD+ oxidoreductase (rxn00512_c0), EC 1.1.1.26, 1.1.1.29
   NAD + Glycolate <-> H + NADH + Glyoxalate  (cytosol)